Propanoate metabolism - Methanococcus maripaludis C7
KEGG pathway mmz00640
Organism: Methanococcus maripaludis C7 (Prokaryotes > Archaea > Methanobacteriota > Methanococcus)
Projected from a reference pathway through KEGG orthologs, so not all of it need apply to this organism.
Class: Metabolism > Carbohydrate metabolism

Reactions:
  Propanoyl-CoA <=> Propionyladenylate. Propionyladenylate + CoA <=> AMP + Propanoyl-CoA (R00926, EC 6.2.1.1). Catalysed by acetyl-CoA synthetase: MmarC7_0520, MmarC7_1148.
  Propionyladenylate <=> Propanoate. ATP + Propanoate <=> Diphosphate + Propionyladenylate (R01354, EC 6.2.1.1). Catalysed by acetyl-CoA synthetase: MmarC7_0520, MmarC7_1148.
  Propanoate <=> Propanoyl-CoA. ATP + Propanoate + CoA <=> ADP + Orthophosphate + Propanoyl-CoA (R00920, EC 6.2.1.13). Catalysed by acetate---CoA ligase (ADP-forming): MmarC7_1256.
  Propanoyl-CoA => 2-Oxobutanoate. 2 Oxidized ferredoxin + 2-Oxobutanoate + CoA <=> 2 Reduced ferredoxin + Propanoyl-CoA + CO2 + 2 H+ (R01199, EC 1.2.7.1). Catalysed by pyruvate ferredoxin oxidoreductase alpha subunit: MmarC7_0749; pyruvate ferredoxin oxidoreductase beta subunit: MmarC7_0748; pyruvate ferredoxin oxidoreductase delta subunit: MmarC7_0750; pyruvate ferredoxin oxidoreductase gamma subunit: MmarC7_0751.
  Enzyme N6-(dihydrolipoyl)lysine => Enzyme N6-(lipoyl)lysine. Enzyme N6-(dihydrolipoyl)lysine + NAD+ <=> Enzyme N6-(lipoyl)lysine + NADH + H+ (R07618, EC 1.8.1.4). Catalysed by dihydrolipoyl dehydrogenase: MmarC7_0577.
  Succinate <=> Succinyl-CoA. ATP + Succinate + CoA <=> ADP + Orthophosphate + Succinyl-CoA (R00405, EC 6.2.1.5). Catalysed by succinyl-CoA synthetase alpha subunit: MmarC7_0202; succinyl-CoA synthetase beta subunit: MmarC7_0357.
